A KEGG organism pathway
Organism: Podospora anserina (Eukaryotes > Fungi > Ascomycetes > Sordariomycetes) (part 2 of 10)
Derived from the reference map by orthology, which does not show that the pathway is active here.

## Reaction sequence 7
(7) 3-(Imidazol-4-yl)-2-oxopropyl phosphate <=> L-Histidinol phosphate. L-Histidinol phosphate + 2-Oxoglutarate <=> 3-(Imidazol-4-yl)-2-oxopropyl phosphate + L-Glutamate (R03243, EC 2.6.1.9). Catalysed by histidinol-phosphate aminotransferase: PODANSg3610.
(8) L-Histidinol phosphate <=> L-Histidinol. L-Histidinol phosphate + H2O <=> L-Histidinol + Orthophosphate (R03013, EC 3.1.3.15). Catalysed by histidinol-phosphatase (PHP family): PODANSg3656.
(9) L-Histidinol <=> L-Histidinal. L-Histidinol + NAD+ <=> L-Histidinal + NADH + H+ (R03012, EC 1.1.1.23). Catalysed by phosphoribosyl-ATP pyrophosphohydrolase / phosphoribosyl-AMP cyclohydrolase / histidinol dehydrogenase: PODANSg5851.
(10) L-Histidinal <=> L-Histidine. L-Histidinal + H2O + NAD+ <=> L-Histidine + NADH + H+ (R01163, EC 1.1.1.23). Catalysed by phosphoribosyl-ATP pyrophosphohydrolase / phosphoribosyl-AMP cyclohydrolase / histidinol dehydrogenase: PODANSg5851.

## Reaction sequence 8
(1) 2-Oxoglutarate + Acetyl-CoA <=> (R)-2-Hydroxybutane-1,2,4-tricarboxylate. Acetyl-CoA + H2O + 2-Oxoglutarate <=> (R)-2-Hydroxybutane-1,2,4-tricarboxylate + CoA (R00271, EC 2.3.3.14). Catalysed by homocitrate synthase: PODANSg2772.
(2) (R)-2-Hydroxybutane-1,2,4-tricarboxylate <=> (Z)-But-1-ene-1,2,4-tricarboxylate. (R)-2-Hydroxybutane-1,2,4-tricarboxylate <=> (Z)-But-1-ene-1,2,4-tricarboxylate + H2O (R03444, EC 4.2.1.-). Catalysed by homoaconitase: PODANSg9101.
(3) (Z)-But-1-ene-1,2,4-tricarboxylate <=> Homoisocitrate. Homoisocitrate <=> (Z)-But-1-ene-1,2,4-tricarboxylate + H2O (R04371, EC 4.2.1.36). Catalysed by homoaconitate hydratase: PODANSg8469.
(4) Homoisocitrate <=> 2-Oxoadipate. Homoisocitrate + NAD+ <=> 2-Oxoadipate + CO2 + NADH + H+ (R01934, EC 1.1.1.87). Catalysed by homoisocitrate dehydrogenase: PODANSg09901.
(5) 2-Oxoadipate <=> L-2-Aminoadipate. L-2-Aminoadipate + 2-Oxoglutarate <=> 2-Oxoadipate + L-Glutamate (R01939, EC 2.6.1.39). Catalysed by aromatic amino acid aminotransferase I / 2-aminoadipate transaminase: PODANSg5646.
(6) L-2-Aminoadipate <=> L-2-Aminoadipate adenylate. L-2-Aminoadipate + ATP <=> L-2-Aminoadipate adenylate + Diphosphate (R03098, EC 1.2.1.95). Catalysed by L-2-aminoadipate reductase: PODANSg09765.
(7) L-2-Aminoadipate adenylate <=> alpha-Aminoadipoyl-S-acyl enzyme. L-2-Aminoadipate adenylate + Holo-Lys2 <=> alpha-Aminoadipoyl-S-acyl enzyme + AMP (R04863, EC 1.2.1.95). Catalysed by L-2-aminoadipate reductase: PODANSg09765.
(8) alpha-Aminoadipoyl-S-acyl enzyme <=> L-2-Aminoadipate 6-semialdehyde. alpha-Aminoadipoyl-S-acyl enzyme + NADPH + H+ <=> L-2-Aminoadipate 6-semialdehyde + Holo-Lys2 + NADP+ (R04390, EC 1.2.1.95). Catalysed by L-2-aminoadipate reductase: PODANSg09765.
(9) L-2-Aminoadipate 6-semialdehyde <=> N6-(L-1,3-Dicarboxypropyl)-L-lysine. N6-(L-1,3-Dicarboxypropyl)-L-lysine + NADP+ + H2O <=> L-Glutamate + L-2-Aminoadipate 6-semialdehyde + NADPH + H+ (R02315, EC 1.5.1.10). Catalysed by saccharopine dehydrogenase (NADP+, L-glutamate forming): PODANSg8147.
(10) N6-(L-1,3-Dicarboxypropyl)-L-lysine <=> L-Lysine. N6-(L-1,3-Dicarboxypropyl)-L-lysine + NAD+ + H2O <=> L-Lysine + 2-Oxoglutarate + NADH + H+ (R00715, EC 1.5.1.7). Catalysed by saccharopine dehydrogenase (NAD+, L-lysine forming): PODANSg5796.

## Reaction sequence 9 (genes listed for only part of it)
(1) 5-Phospho-alpha-D-ribose 1-diphosphate + L-Glutamine <=> 5-Phosphoribosylamine. 5-Phosphoribosylamine + Diphosphate + L-Glutamate <=> L-Glutamine + 5-Phospho-alpha-D-ribose 1-diphosphate + H2O (R01072, EC 2.4.2.14). Catalysed by amidophosphoribosyltransferase: PODANSg8872.
(2) 5-Phosphoribosylamine <=> 5'-Phosphoribosylglycinamide. ATP + 5-Phosphoribosylamine + Glycine <=> ADP + Orthophosphate + 5'-Phosphoribosylglycinamide (R04144, EC 6.3.4.13). Catalysed by phosphoribosylamine--glycine ligase / phosphoribosylformylglycinamidine cyclo-ligase: PODANSg5460.
(3) 5'-Phosphoribosylglycinamide <=> 5'-Phosphoribosyl-N-formylglycinamide. 10-Formyltetrahydrofolate + 5'-Phosphoribosylglycinamide <=> Tetrahydrofolate + 5'-Phosphoribosyl-N-formylglycinamide (R04325, EC 2.1.2.2). Catalysed by phosphoribosylglycinamide formyltransferase: PODANSg8669.
(4) 5'-Phosphoribosyl-N-formylglycinamide <=> 2-(Formamido)-N1-(5'-phosphoribosyl)acetamidine. ATP + 5'-Phosphoribosyl-N-formylglycinamide + L-Glutamine + H2O <=> ADP + Orthophosphate + 2-(Formamido)-N1-(5'-phosphoribosyl)acetamidine + L-Glutamate (R04463, EC 6.3.5.3). Catalysed by phosphoribosylformylglycinamidine synthase: PODANSg6129.
(5) 2-(Formamido)-N1-(5'-phosphoribosyl)acetamidine <=> Aminoimidazole ribotide. ATP + 2-(Formamido)-N1-(5'-phosphoribosyl)acetamidine <=> ADP + Orthophosphate + Aminoimidazole ribotide (R04208, EC 6.3.3.1). Catalysed by phosphoribosylamine--glycine ligase / phosphoribosylformylglycinamidine cyclo-ligase: PODANSg5460.
(6) Aminoimidazole ribotide <=> 5-Carboxyamino-1-(5-phospho-D-ribosyl)imidazole. Reaction R07404. No gene is listed for this step.
(7) 5-Carboxyamino-1-(5-phospho-D-ribosyl)imidazole <=> 1-(5-Phospho-D-ribosyl)-5-amino-4-imidazolecarboxylate. Reaction R07405. No gene is listed for this step.
Alternative to steps 6-7: Aminoimidazole ribotide <=> 1-(5-Phospho-D-ribosyl)-5-amino-4-imidazolecarboxylate. 1-(5-Phospho-D-ribosyl)-5-amino-4-imidazolecarboxylate <=> Aminoimidazole ribotide + CO2 (R04209, EC 4.1.1.21). Catalysed by phosphoribosylaminoimidazole carboxylase: PODANSg5612.
(8) 1-(5-Phospho-D-ribosyl)-5-amino-4-imidazolecarboxylate <=> 1-(5'-Phosphoribosyl)-5-amino-4-(N-succinocarboxamide)-imidazole. ATP + 1-(5-Phospho-D-ribosyl)-5-amino-4-imidazolecarboxylate + L-Aspartate <=> ADP + Orthophosphate + 1-(5'-Phosphoribosyl)-5-amino-4-(N-succinocarboxamide)-imidazole (R04591, EC 6.3.2.6). Catalysed by phosphoribosylaminoimidazole-succinocarboxamide synthase: PODANSg4192.
(9) 1-(5'-Phosphoribosyl)-5-amino-4-(N-succinocarboxamide)-imidazole <=> 1-(5'-Phosphoribosyl)-5-amino-4-imidazolecarboxamide. 1-(5'-Phosphoribosyl)-5-amino-4-(N-succinocarboxamide)-imidazole <=> Fumarate + 1-(5'-Phosphoribosyl)-5-amino-4-imidazolecarboxamide (R04559, EC 4.3.2.2). Catalysed by adenylosuccinate lyase: PODANSg4832.
(10) 1-(5'-Phosphoribosyl)-5-amino-4-imidazolecarboxamide <=> 1-(5'-Phosphoribosyl)-5-formamido-4-imidazolecarboxamide. 10-Formyltetrahydrofolate + 1-(5'-Phosphoribosyl)-5-amino-4-imidazolecarboxamide <=> Tetrahydrofolate + 1-(5'-Phosphoribosyl)-5-formamido-4-imidazolecarboxamide (R04560, EC 2.1.2.3). Catalysed by phosphoribosylaminoimidazolecarboxamide formyltransferase / IMP cyclohydrolase: PODANSg5626.
(11) 1-(5'-Phosphoribosyl)-5-formamido-4-imidazolecarboxamide <=> IMP. IMP + H2O <=> 1-(5'-Phosphoribosyl)-5-formamido-4-imidazolecarboxamide (R01127, EC 3.5.4.10). Catalysed by phosphoribosylaminoimidazolecarboxamide formyltransferase / IMP cyclohydrolase: PODANSg5626.

## Reaction sequence 10
(1) alpha-D-Glucose <=> alpha-D-Glucose 6-phosphate. ATP + alpha-D-Glucose <=> ADP + alpha-D-Glucose 6-phosphate (R01786, EC 2.7.1.1). Catalysed by hexokinase: PODANSg09944, PODANSg3980.
(2) alpha-D-Glucose 6-phosphate <=> D-Fructose 6-phosphate. Reaction R13199 (PODANS72p112), as in step 9 of reaction sequence 5.
(3) D-Fructose 6-phosphate <=> D-Fructose 1,6-bisphosphate. ATP + D-Fructose 6-phosphate <=> ADP + D-Fructose 1,6-bisphosphate (R00756, EC 2.7.1.11). Catalysed by 6-phosphofructokinase 1: PODANSg3960.
(4) D-Fructose 1,6-bisphosphate <=> Glycerone phosphate + D-Glyceraldehyde 3-phosphate (R01068, EC 4.1.2.13). Catalysed by fructose-bisphosphate aldolase, class II: PODANSg126, PODANSg7446.
(5) Glycerone phosphate <=> D-Glyceraldehyde 3-phosphate. D-Glyceraldehyde 3-phosphate <=> Glycerone phosphate (R01015, EC 5.3.1.1). Catalysed by triosephosphate isomerase (TIM): PODANSg5177.
(6) D-Glyceraldehyde 3-phosphate <=> 3-Phospho-D-glyceroyl phosphate. D-Glyceraldehyde 3-phosphate + Orthophosphate + NAD+ <=> 3-Phospho-D-glyceroyl phosphate + NADH + H+ (R01061, EC 1.2.1.12). Catalysed by glyceraldehyde 3-phosphate dehydrogenase (phosphorylating): PODANSg6336.
(7) 3-Phospho-D-glyceroyl phosphate <=> 3-Phospho-D-glycerate. ATP + 3-Phospho-D-glycerate <=> ADP + 3-Phospho-D-glyceroyl phosphate (R01512, EC 2.7.2.3). Catalysed by phosphoglycerate kinase: PODANS72p270.
(8) 3-Phospho-D-glycerate <=> 2-Phospho-D-glycerate. 2-Phospho-D-glycerate <=> 3-Phospho-D-glycerate (R01518, EC 5.4.2.12). Catalysed by 2,3-bisphosphoglycerate-independent phosphoglycerate mutase: PODANSg1755.
(9) 2-Phospho-D-glycerate <=> Phosphoenolpyruvate. 2-Phospho-D-glycerate <=> Phosphoenolpyruvate + H2O (R00658, EC 4.2.1.11). Catalysed by enolase 1/2/3: PODANSg5750.
(10) Phosphoenolpyruvate <=> Pyruvate. ATP + Pyruvate <=> ADP + Phosphoenolpyruvate (R00200, EC 2.7.1.40). Catalysed by pyruvate kinase: PODANSg1964.

## Reaction sequence 11
(1) L-Leucine <=> 4-Methyl-2-oxopentanoate. L-Leucine + 2-Oxoglutarate <=> 4-Methyl-2-oxopentanoate + L-Glutamate (R01090, EC 2.6.1.42). Catalysed by branched-chain amino acid aminotransferase: PODANSg09827, PODANSg2994, PODANSg8851.
(2) 4-Methyl-2-oxopentanoate + Enzyme N6-(lipoyl)lysine => [Dihydrolipoyllysine-residue (2-methylpropanoyl)transferase] S-(3-methylbutanoyl)dihydrolipoyllysine. 4-Methyl-2-oxopentanoate + Thiamin diphosphate <=> 3-Methyl-1-hydroxybutyl-ThPP + CO2 (R07601, EC 1.2.4.4). Catalysed by 2-oxoisovalerate dehydrogenase E1 component subunit alpha: PODANSg3246; 2-oxoisovalerate dehydrogenase E1 component subunit beta: PODANSg2968. Then: 3-Methyl-1-hydroxybutyl-ThPP + Enzyme N6-(lipoyl)lysine <=> [Dihydrolipoyllysine-residue (2-methylpropanoyl)transferase] S-(3-methylbutanoyl)dihydrolipoyllysine + Thiamin diphosphate (R07602, EC 1.2.4.4). Catalysed by 2-oxoisovalerate dehydrogenase E1 component subunit alpha: PODANSg3246; 2-oxoisovalerate dehydrogenase E1 component subunit beta: PODANSg2968.
(3) [Dihydrolipoyllysine-residue (2-methylpropanoyl)transferase] S-(3-methylbutanoyl)dihydrolipoyllysine <=> 3-Methylbutanoyl-CoA + Enzyme N6-(dihydrolipoyl)lysine. 3-Methylbutanoyl-CoA + Enzyme N6-(dihydrolipoyl)lysine <=> CoA + [Dihydrolipoyllysine-residue (2-methylpropanoyl)transferase] S-(3-methylbutanoyl)dihydrolipoyllysine (R04097, EC 2.3.1.168). Catalysed by 2-oxoisovalerate dehydrogenase E2 component (dihydrolipoyl transacylase): PODANSg2063.
(4) Enzyme N6-(dihydrolipoyl)lysine <=> Enzyme N6-(lipoyl)lysine. Reaction R07618 (PODANSg9262), as in step 6 of reaction sequence 4.
(5) From the product of step 3: 3-Methylbutanoyl-CoA <=> 3-Methylcrotonyl-CoA. 3-Methylbutanoyl-CoA + FAD <=> 3-Methylcrotonyl-CoA + FADH2 (R04095, EC 1.3.8.4, 1.3.8.7). Catalysed by acyl-CoA dehydrogenase: PODANSg4095, PODANSg8909; isovaleryl-CoA dehydrogenase: PODANSg4507.
(6) 3-Methylcrotonyl-CoA <=> 3-Methylglutaconyl-CoA. ATP + 3-Methylcrotonyl-CoA + HCO3- <=> ADP + Orthophosphate + 3-Methylglutaconyl-CoA (R04138, EC 6.4.1.4). Catalysed by 3-methylcrotonyl-CoA carboxylase alpha subunit: PODANSg4006; 3-methylcrotonyl-CoA carboxylase beta subunit: PODANSg4508.
(7) 3-Methylglutaconyl-CoA <=> (S)-3-Hydroxy-3-methylglutaryl-CoA. (S)-3-Hydroxy-3-methylglutaryl-CoA <=> 3-Methylglutaconyl-CoA + H2O (R02085, EC 4.2.1.18). Catalysed by methylglutaconyl-CoA hydratase: PODANSg1473.
(8) (S)-3-Hydroxy-3-methylglutaryl-CoA <=> Acetoacetate. (S)-3-Hydroxy-3-methylglutaryl-CoA <=> Acetyl-CoA + Acetoacetate (R01360, EC 4.1.3.4). Catalysed by hydroxymethylglutaryl-CoA lyase: PODANSg6798.

## Reaction sequence 12 (genes listed for only part of it)
(1) L-Aspartate <=> 4-Phospho-L-aspartate. ATP + L-Aspartate <=> ADP + 4-Phospho-L-aspartate (R00480, EC 2.7.2.4). Catalysed by aspartate kinase: PODANSg8818.
(2) 4-Phospho-L-aspartate <=> L-Aspartate 4-semialdehyde. L-Aspartate 4-semialdehyde + Orthophosphate + NADP+ <=> 4-Phospho-L-aspartate + NADPH + H+ (R02291, EC 1.2.1.11). Catalysed by aspartate-semialdehyde dehydrogenase: PODANSg3968.
(3) L-Aspartate 4-semialdehyde <=> L-Homoserine. L-Homoserine + NAD+ <=> L-Aspartate 4-semialdehyde + NADH + H+ (R01773, EC 1.1.1.3). Catalysed by homoserine dehydrogenase: PODANSg3030. Alternatively: L-Homoserine + NADP+ <=> L-Aspartate 4-semialdehyde + NADPH + H+ (R01775, EC 1.1.1.3). Catalysed by homoserine dehydrogenase: PODANSg3030.
(4) L-Homoserine <=> O-Succinyl-L-homoserine. Succinyl-CoA + L-Homoserine <=> CoA + O-Succinyl-L-homoserine (R01777, EC 2.3.1.46). Catalysed by homoserine O-acetyltransferase/O-succinyltransferase: PODANSg3682.
(5) O-Succinyl-L-homoserine <=> L-Cystathionine. O-Succinyl-L-homoserine + L-Cysteine <=> L-Cystathionine + Succinate (R03260, EC 2.5.1.48). Catalysed by cystathionine gamma-synthase: PODANSg09945, PODANSg2271, PODANSg9227.
(6) From the product of step 3: L-Homoserine <=> O-Phospho-L-homoserine. ATP + L-Homoserine <=> ADP + O-Phospho-L-homoserine (R01771, EC 2.7.1.39). Catalysed by homoserine kinase: PODANSg8820.
(7) O-Phospho-L-homoserine <=> L-Cystathionine. Reaction R13363. No gene is listed for this step.
(8) L-Cystathionine <=> L-Homocysteine. L-Cystathionine + H2O <=> L-Homocysteine + Ammonia + Pyruvate (R01286, EC 4.4.1.13). Catalysed by cysteine-S-conjugate beta-lyase: PODANSg7402.
(9) L-Homocysteine <=> L-Methionine. 5-Methyltetrahydropteroyltri-L-glutamate + L-Homocysteine <=> Tetrahydropteroyltri-L-glutamate + L-Methionine (R04405, EC 2.1.1.14). Catalysed by 5-methyltetrahydropteroyltriglutamate--homocysteine methyltransferase: PODANSg5208.

## Reaction sequence 13
(1) ADP <=> dADP. dADP + Thioredoxin disulfide + H2O <=> Thioredoxin + ADP (R02017, EC 1.17.4.1). Catalysed by ribonucleoside-diphosphate reductase subunit M1: PODANSg6979; ribonucleoside-diphosphate reductase subunit M2: PODANSg5513.
(2) dADP <=> dATP. ATP + dADP <=> ADP + dATP (R01137, EC 2.7.4.6). Catalysed by nucleoside-diphosphate kinase: PODANSg8746.
(3) New starting compound: GDP <=> dGDP. dGDP + Thioredoxin disulfide + H2O <=> GDP + Thioredoxin (R02019, EC 1.17.4.1). Catalysed by ribonucleoside-diphosphate reductase subunit M1: PODANSg6979; ribonucleoside-diphosphate reductase subunit M2: PODANSg5513.
(4) dGDP <=> dGTP. ATP + dGDP <=> ADP + dGTP (R01857, EC 2.7.4.6). Catalysed by nucleoside-diphosphate kinase: PODANSg8746.
(5) New starting compound: CDP <=> dCDP. dCDP + Thioredoxin disulfide + H2O <=> Thioredoxin + CDP (R02024, EC 1.17.4.1). Catalysed by ribonucleoside-diphosphate reductase subunit M1: PODANSg6979; ribonucleoside-diphosphate reductase subunit M2: PODANSg5513.
(6) dCDP <=> dCTP. ATP + dCDP <=> ADP + dCTP (R02326, EC 2.7.4.6). Catalysed by nucleoside-diphosphate kinase: PODANSg8746.
(7) New starting compound: UDP <=> dUDP. dUDP + Thioredoxin disulfide + H2O <=> Thioredoxin + UDP (R02018, EC 1.17.4.1). Catalysed by ribonucleoside-diphosphate reductase subunit M1: PODANSg6979; ribonucleoside-diphosphate reductase subunit M2: PODANSg5513.
(8) dUDP <=> dUTP. ATP + dUDP <=> ADP + dUTP (R02331, EC 2.7.4.6). Catalysed by nucleoside-diphosphate kinase: PODANSg8746.

## Reaction sequence 14 (genes listed for only part of it)
(1) L-Methionine <=> S-Adenosyl-L-methionine. Orthophosphate + Diphosphate + S-Adenosyl-L-methionine <=> ATP + L-Methionine + H2O (R00177, EC 2.5.1.6). Catalysed by S-adenosylmethionine synthetase: PODANSg4155.
(2) S-Adenosyl-L-methionine <=> S-Adenosylmethioninamine. S-Adenosyl-L-methionine + H+ <=> S-Adenosylmethioninamine + CO2 (R00178, EC 4.1.1.50). Catalysed by S-adenosylmethionine decarboxylase: PODANSg8610.
(3) S-Adenosylmethioninamine <=> 5'-Methylthioadenosine. S-Adenosylmethioninamine + Putrescine <=> 5'-Methylthioadenosine + Spermidine (R01920, EC 2.5.1.16). Catalysed by spermidine synthase: PODANSg8881.
(4) 5'-Methylthioadenosine <=> 5-Methylthio-D-ribose. Reaction R01401. No gene is listed for this step.
(5) 5-Methylthio-D-ribose <=> S-Methyl-5-thio-D-ribose 1-phosphate. Reaction R04143. No gene is listed for this step.
Alternative to steps 4-5: 5'-Methylthioadenosine <=> S-Methyl-5-thio-D-ribose 1-phosphate. 5'-Methylthioadenosine + Orthophosphate <=> Adenine + S-Methyl-5-thio-D-ribose 1-phosphate (R01402, EC 2.4.2.28). Catalysed by 5'-methylthioadenosine phosphorylase: PODANSg3201.
(6) S-Methyl-5-thio-D-ribose 1-phosphate <=> S-Methyl-5-thio-D-ribulose 1-phosphate (R04420, EC 5.3.1.23). Catalysed by methylthioribose-1-phosphate isomerase: PODANSg2322.
(7) S-Methyl-5-thio-D-ribulose 1-phosphate <=> 2,3-Diketo-5-methylthiopentyl-1-phosphate. S-Methyl-5-thio-D-ribulose 1-phosphate <=> 2,3-Diketo-5-methylthiopentyl-1-phosphate + H2O (R07392, EC 4.2.1.109). Catalysed by methylthioribulose-1-phosphate dehydratase: PODANSg10039.
(8) 2,3-Diketo-5-methylthiopentyl-1-phosphate <=> 2-Hydroxy-3-keto-5-methylthiopentenyl-1-phosphate. Reaction R07393. No gene is listed for this step.
(9) 2-Hydroxy-3-keto-5-methylthiopentenyl-1-phosphate <=> 1,2-Dihydroxy-5-(methylthio)pent-1-en-3-one. Reaction R07394. No gene is listed for this step.
Alternative to steps 8-9: 2,3-Diketo-5-methylthiopentyl-1-phosphate <=> 1,2-Dihydroxy-5-(methylthio)pent-1-en-3-one. 2,3-Diketo-5-methylthiopentyl-1-phosphate + H2O <=> 1,2-Dihydroxy-5-(methylthio)pent-1-en-3-one + Orthophosphate (R07395, EC 3.1.3.77). Catalysed by enolase-phosphatase E1: PODANSg5285.
(10) 1,2-Dihydroxy-5-(methylthio)pent-1-en-3-one <=> 4-Methylthio-2-oxobutanoic acid. 1,2-Dihydroxy-5-(methylthio)pent-1-en-3-one + Oxygen <=> 4-Methylthio-2-oxobutanoic acid + Formate (R07364, EC 1.13.11.54). Catalysed by 1,2-dihydroxy-3-keto-5-methylthiopentene dioxygenase: PODANSg5271.
(11) 4-Methylthio-2-oxobutanoic acid => L-Methionine. Reaction R07396 or R12507. No gene is listed for this step.

## Reaction sequence 15
(1) Oxaloacetate <=> Phosphoenolpyruvate. ATP + Oxaloacetate <=> ADP + Phosphoenolpyruvate + CO2 (R00341, EC 4.1.1.49). Catalysed by phosphoenolpyruvate carboxykinase (ATP): PODANSg2883.
(2) Phosphoenolpyruvate <=> 2-Phospho-D-glycerate. Reaction R00658 (PODANSg5750), as in step 9 of reaction sequence 10.
(3) 2-Phospho-D-glycerate <=> 3-Phospho-D-glycerate. Reaction R01518 (PODANSg1755), as in step 8 of reaction sequence 10.
(4) 3-Phospho-D-glycerate <=> 3-Phospho-D-glyceroyl phosphate. Reaction R01512 (PODANS72p270), as in step 7 of reaction sequence 10.
(5) 3-Phospho-D-glyceroyl phosphate <=> D-Glyceraldehyde 3-phosphate. Reaction R01061 (PODANSg6336), as in step 6 of reaction sequence 10.
(6) D-Glyceraldehyde 3-phosphate <=> Glycerone phosphate. Reaction R01015 (PODANSg5177), as in step 5 of reaction sequence 10.
(7) Glycerone phosphate + D-Glyceraldehyde 3-phosphate <=> D-Fructose 1,6-bisphosphate. Reaction R01068 (PODANSg126, PODANSg7446), as in step 4 of reaction sequence 10.
(8) D-Fructose 1,6-bisphosphate <=> D-Fructose 6-phosphate. D-Fructose 1,6-bisphosphate + H2O <=> D-Fructose 6-phosphate + Orthophosphate (R00762, EC 3.1.3.11). Catalysed by fructose-1,6-bisphosphatase I: PODANSg2916.

## Reaction sequence 16
(1) Glycine <=> 5-Aminolevulinate. Succinyl-CoA + Glycine <=> 5-Aminolevulinate + CoA + CO2 (R00830, EC 2.3.1.37). Catalysed by 5-aminolevulinate synthase: PODANSg4834.
(2) 5-Aminolevulinate <=> Porphobilinogen. 2 5-Aminolevulinate <=> Porphobilinogen + 2 H2O (R00036, EC 4.2.1.24). Catalysed by porphobilinogen synthase: PODANSg7923.
(3) Porphobilinogen <=> Hydroxymethylbilane. 4 Porphobilinogen + H2O <=> Hydroxymethylbilane + 4 Ammonia (R00084, EC 2.5.1.61). Catalysed by hydroxymethylbilane synthase: PODANSg8431.
(4) Hydroxymethylbilane <=> Uroporphyrinogen III. Hydroxymethylbilane <=> Uroporphyrinogen III + H2O (R03165, EC 4.2.1.75). Catalysed by uroporphyrinogen-III synthase: PODANSg9251.
(5) Uroporphyrinogen III <=> Coproporphyrinogen III. Uroporphyrinogen III <=> Coproporphyrinogen III + 4 CO2 (R03197, EC 4.1.1.37). Catalysed by uroporphyrinogen decarboxylase: PODANSg10028.
(6) Coproporphyrinogen III <=> Protoporphyrinogen IX. Coproporphyrinogen III + Oxygen <=> Protoporphyrinogen IX + 2 CO2 + 2 H2O (R03220, EC 1.3.3.3). Catalysed by coproporphyrinogen III oxidase: PODANSg6354.
(7) Protoporphyrinogen IX <=> Protoporphyrin. Protoporphyrinogen IX + 3 Oxygen <=> Protoporphyrin + 3 Hydrogen peroxide (R03222, EC 1.3.3.4). Catalysed by protoporphyrinogen/coproporphyrinogen III oxidase: PODANSg5651.
(8) Protoporphyrin <=> Heme. Protoporphyrin + Fe2+ <=> Heme + 2 H+ (R00310, EC 4.98.1.1). Catalysed by protoporphyrin/coproporphyrin ferrochelatase: PODANSg7156.

## Reaction sequence 17
(1) Phosphoenolpyruvate + D-Erythrose 4-phosphate <=> 2-Dehydro-3-deoxy-D-arabino-heptonate 7-phosphate. Phosphoenolpyruvate + D-Erythrose 4-phosphate + H2O <=> 2-Dehydro-3-deoxy-D-arabino-heptonate 7-phosphate + Orthophosphate (R01826, EC 2.5.1.54). Catalysed by 3-deoxy-7-phosphoheptulonate synthase: PODANSg09600, PODANSg2834, PODANSg5962.
(2) 2-Dehydro-3-deoxy-D-arabino-heptonate 7-phosphate <=> 3-Dehydroquinate. 2-Dehydro-3-deoxy-D-arabino-heptonate 7-phosphate <=> 3-Dehydroquinate + Orthophosphate (R03083, EC 4.2.3.4). Catalysed by pentafunctional AROM polypeptide: PODANSg7061.
(3) 3-Dehydroquinate <=> 3-Dehydroshikimate. 3-Dehydroquinate <=> 3-Dehydroshikimate + H2O (R03084, EC 4.2.1.10). Catalysed by 3-dehydroquinate dehydratase I: PODANSg8854; 3-dehydroquinate dehydratase II: PODANSg2395; pentafunctional AROM polypeptide: PODANSg7061.
(4) 3-Dehydroshikimate <=> Shikimate. Shikimate + NADP+ <=> 3-Dehydroshikimate + NADPH + H+ (R02413, EC 1.1.1.25). Catalysed by pentafunctional AROM polypeptide: PODANSg7061.
(5) Shikimate <=> Shikimate 3-phosphate. ATP + Shikimate <=> ADP + Shikimate 3-phosphate (R02412, EC 2.7.1.71). Catalysed by pentafunctional AROM polypeptide: PODANSg7061.
(6) Shikimate 3-phosphate <=> 5-O-(1-Carboxyvinyl)-3-phosphoshikimate. Phosphoenolpyruvate + Shikimate 3-phosphate <=> Orthophosphate + 5-O-(1-Carboxyvinyl)-3-phosphoshikimate (R03460, EC 2.5.1.19). Catalysed by pentafunctional AROM polypeptide: PODANSg7061.
(7) 5-O-(1-Carboxyvinyl)-3-phosphoshikimate <=> Chorismate. 5-O-(1-Carboxyvinyl)-3-phosphoshikimate <=> Chorismate + Orthophosphate (R01714, EC 4.2.3.5). Catalysed by chorismate synthase: PODANSg6824.

## Reaction sequence 18
(1) Acetyl-CoA <=> Acetoacetyl-CoA. 2 Acetyl-CoA <=> CoA + Acetoacetyl-CoA (R00238, EC 2.3.1.16, 2.3.1.9). Catalysed by acetyl-CoA C-acetyltransferase: PODANSg5593, PODANSg7384; acetyl-CoA acyltransferase 1: PODANSg2826, PODANSg2917, PODANSg323.
(2) Acetoacetyl-CoA + Acetyl-CoA <=> (S)-3-Hydroxy-3-methylglutaryl-CoA. (S)-3-Hydroxy-3-methylglutaryl-CoA + CoA <=> Acetyl-CoA + H2O + Acetoacetyl-CoA (R01978, EC 2.3.3.10). Catalysed by hydroxymethylglutaryl-CoA synthase: PODANSg3027.
(3) (S)-3-Hydroxy-3-methylglutaryl-CoA <=> (R)-Mevalonate. (R)-Mevalonate + CoA + 2 NADP+ <=> (S)-3-Hydroxy-3-methylglutaryl-CoA + 2 NADPH + 2 H+ (R02082, EC 1.1.1.34). Catalysed by hydroxymethylglutaryl-CoA reductase (NADPH): PODANSg09736.
(4) (R)-Mevalonate <=> (R)-5-Phosphomevalonate. ATP + (R)-Mevalonate <=> ADP + (R)-5-Phosphomevalonate (R02245, EC 2.7.1.36). Catalysed by mevalonate kinase: PODANSg8779.
(5) (R)-5-Phosphomevalonate <=> (R)-5-Diphosphomevalonate. ATP + (R)-5-Phosphomevalonate <=> ADP + (R)-5-Diphosphomevalonate (R03245, EC 2.7.4.2). Catalysed by phosphomevalonate kinase: PODANSg342.
(6) (R)-5-Diphosphomevalonate <=> Isopentenyl diphosphate. ATP + (R)-5-Diphosphomevalonate <=> ADP + Orthophosphate + Isopentenyl diphosphate + CO2 (R01121, EC 4.1.1.33). Catalysed by diphosphomevalonate decarboxylase: PODANSg1075.
(7) Isopentenyl diphosphate <=> Dimethylallyl diphosphate (R01123, EC 5.3.3.2). Catalysed by isopentenyl-diphosphate Delta-isomerase: PODANSg7228.

## Reaction sequence 19
(1) Chorismate <=> Anthranilate. Chorismate + Ammonia <=> Anthranilate + Pyruvate + H2O (R00985, EC 4.1.3.27). Catalysed by anthranilate synthase component I: PODANSg827; anthranilate synthase / indole-3-glycerol phosphate synthase / phosphoribosylanthranilate isomerase: PODANSg5494. Alternatively: Chorismate + L-Glutamine <=> Anthranilate + Pyruvate + L-Glutamate (R00986, EC 4.1.3.27). Catalysed by anthranilate synthase component I: PODANSg827; anthranilate synthase / indole-3-glycerol phosphate synthase / phosphoribosylanthranilate isomerase: PODANSg5494.
(2) Anthranilate <=> N-(5-Phospho-D-ribosyl)anthranilate. N-(5-Phospho-D-ribosyl)anthranilate + Diphosphate <=> Anthranilate + 5-Phospho-alpha-D-ribose 1-diphosphate (R01073, EC 2.4.2.18). Catalysed by anthranilate phosphoribosyltransferase: PODANSg7456.
(3) N-(5-Phospho-D-ribosyl)anthranilate <=> 1-(2-Carboxyphenylamino)-1-deoxy-D-ribulose 5-phosphate (R03509, EC 5.3.1.24). Catalysed by anthranilate synthase / indole-3-glycerol phosphate synthase / phosphoribosylanthranilate isomerase: PODANSg5494.
(4) 1-(2-Carboxyphenylamino)-1-deoxy-D-ribulose 5-phosphate <=> Indoleglycerol phosphate. 1-(2-Carboxyphenylamino)-1-deoxy-D-ribulose 5-phosphate <=> Indoleglycerol phosphate + CO2 + H2O (R03508, EC 4.1.1.48). Catalysed by anthranilate synthase / indole-3-glycerol phosphate synthase / phosphoribosylanthranilate isomerase: PODANSg5494.
(5) Indoleglycerol phosphate <=> L-Tryptophan. L-Serine + Indoleglycerol phosphate <=> L-Tryptophan + D-Glyceraldehyde 3-phosphate + H2O (R02722, EC 4.2.1.20). Catalysed by tryptophan synthase: PODANSg509.

## Reaction sequence 20
(1) L-Glutamate <=> N-Acetyl-L-glutamate. Acetyl-CoA + L-Glutamate <=> CoA + N-Acetyl-L-glutamate (R00259, EC 2.3.1.1). Catalysed by amino-acid N-acetyltransferase: PODANSg7163; glutamate N-acetyltransferase / amino-acid N-acetyltransferase: PODANSg8068.
(2) N-Acetyl-L-glutamate <=> N-Acetyl-L-glutamate 5-phosphate. ATP + N-Acetyl-L-glutamate <=> ADP + N-Acetyl-L-glutamate 5-phosphate (R02649, EC 2.7.2.8). Catalysed by N-acetyl-gamma-glutamyl-phosphate reductase / acetylglutamate kinase: PODANSg3930.
(3) N-Acetyl-L-glutamate 5-phosphate <=> N-Acetyl-L-glutamate 5-semialdehyde. N-Acetyl-L-glutamate 5-semialdehyde + Orthophosphate + NADP+ <=> N-Acetyl-L-glutamate 5-phosphate + NADPH + H+ (R03443, EC 1.2.1.38). Catalysed by N-acetyl-gamma-glutamyl-phosphate reductase / acetylglutamate kinase: PODANSg3930.
(4) N-Acetyl-L-glutamate 5-semialdehyde <=> N-Acetylornithine. N-Acetylornithine + 2-Oxoglutarate <=> N-Acetyl-L-glutamate 5-semialdehyde + L-Glutamate (R02283, EC 2.6.1.11). Catalysed by acetylornithine aminotransferase: PODANSg6788.
(5) N-Acetylornithine <=> L-Ornithine. N-Acetylornithine + H2O <=> Acetate + L-Ornithine (R00669, EC 3.5.1.16). Catalysed by acetylornithine deacetylase: PODANSg2321. Alternatively: N-Acetylornithine + L-Glutamate <=> L-Ornithine + N-Acetyl-L-glutamate (R02282, EC 2.3.1.35). Catalysed by glutamate N-acetyltransferase / amino-acid N-acetyltransferase: PODANSg8068.

## Reaction sequence 21
(1) 4-Hydroxybenzoate + all-trans-Polyprenyl diphosphate <=> 4-Hydroxy-3-polyprenylbenzoate. all-trans-Polyprenyl diphosphate + 4-Hydroxybenzoate <=> 4-Hydroxy-3-polyprenylbenzoate + Diphosphate (R05000, EC 2.5.1.39). Catalysed by 4-hydroxybenzoate polyprenyltransferase: PODANSg6364.
(2) 4-Hydroxy-3-polyprenylbenzoate <=> 3,4-Dihydroxy-5-polyprenylbenzoate. 4-Hydroxy-3-polyprenylbenzoate + 2 Reduced [2Fe-2S] ferredoxin + Oxygen + 2 H+ <=> 3,4-Dihydroxy-5-polyprenylbenzoate + 2 Oxidized [2Fe-2S] ferredoxin + H2O (R08770, EC 1.14.15.45). Catalysed by 4-hydroxy-3-polyprenylbenzoate 5-hydroxylase / 2-methoxy-6-polyprenylphenol 4-hydroxylase: PODANSg10142.
(3) 3,4-Dihydroxy-5-polyprenylbenzoate <=> 3-Methoxy-4-hydroxy-5-polyprenylbenzoate. 3,4-Dihydroxy-5-polyprenylbenzoate + S-Adenosyl-L-methionine <=> 3-Methoxy-4-hydroxy-5-polyprenylbenzoate + S-Adenosyl-L-homocysteine (R08771, EC 2.1.1.114). Catalysed by polyprenyldihydroxybenzoate methyltransferase / 3-demethylubiquinol 3-O-methyltransferase: PODANSg3177.
(4) 3-Methoxy-4-hydroxy-5-polyprenylbenzoate <=> 2-Polyprenyl-6-methoxyphenol. 3-Methoxy-4-hydroxy-5-polyprenylbenzoate <=> 2-Polyprenyl-6-methoxyphenol + CO2 (R08772, EC 4.1.1.130). Catalysed by 4-hydroxy-3-methoxy-5-polyprenylbenzoate decarboxylase: PODANSg4250.
(5) 2-Polyprenyl-6-methoxyphenol <=> 2-Methoxy-6-all-trans-polyprenyl-1,4-benzoquinol. 2-Polyprenyl-6-methoxyphenol + 2 Reduced [2Fe-2S] ferredoxin + Oxygen + 2 H+ <=> 2-Methoxy-6-all-trans-polyprenyl-1,4-benzoquinol + 2 Oxidized [2Fe-2S] ferredoxin + H2O (R13426, EC 1.14.15.46). Catalysed by 4-hydroxy-3-polyprenylbenzoate 5-hydroxylase / 2-methoxy-6-polyprenylphenol 4-hydroxylase: PODANSg10142.

Name of this pathway: Metabolic pathways - Podospora anserina
KEGG pathway pan01100
